Pyruvate metabolism in Escherichia coli
Subsystem of 562.0 (lanl/friendlyNets), a genome-scale metabolic model of Escherichia coli. It holds 13 reactions and 22 genes.
The model file names no subsystems; reactions are grouped by the subsystem or pathway that their identifiers have in BiGG, VMH, KEGG or MetaCyc, so a group may be only a fragment of its pathway.

1. (S)-lactaldehyde:NAD+ oxidoreductase, EC 1.2.1.-, 1.2.1.21, 1.2.1.22
   H2O + NAD + L-Lactaldehyde ⇌ NADH + 2 H+ + L-Lactate  (cytosol)
   Genes: MCZ6949405.1 or MCZ6947219.1

2. (S)-Lactate:ferricytochrome-c 2-oxidoreductase, EC 1.1.2.3
   2 Cytochrome c3+ + L-Lactate ⇌ 2 Cytochrome c2+ + Pyruvate + 2 H+  (cytosol)
   Genes: MCZ6947240.1

3. ATP:pyruvate,water phosphotransferase, EC 2.7.9.2
   H2O + ATP + Pyruvate → Phosphate + AMP + Phosphoenolpyruvate + 3 H+  (cytosol)
   Genes: MCZ6945312.1

4. phosphate:oxaloacetate carboxy-lyase (adding phosphate;phosphoenolpyruvate-forming), EC 4.1.1.31
   Phosphate + Oxaloacetate + H+ ⇌ H2O + CO2 + Phosphoenolpyruvate  (cytosol)
   Genes: MCZ6947610.1

5. (R)-Lactate:NAD+ oxidoreductase, EC 1.1.1.28
   NAD + D-Lactate ⇌ NADH + Pyruvate + H+  (cytosol)
   Genes: MCZ6945717.1 or MCZ6948311.1 or MCZ6949389.1

6. Acetyl phosphate phosphohydrolase, EC 3.6.1.7
   H2O + Acetylphosphate → Phosphate + Acetate + H+  (cytosol)
   Genes: MCZ6949029.1 or MCZ6946306.1 or MCZ6945585.1

7. (R)-S-Lactoylglutathione hydrolase, EC 3.1.2.6
   (R)-S-Lactoylglutathione + H2O → GSH + H+ + D-Lactate  (cytosol)
   Genes: MCZ6948204.1

8. (R)-S-Lactoylglutathione methylglyoxal-lyase (isomerizing), EC 4.4.1.5
   (R)-S-Lactoylglutathione ⇌ GSH + 2-Oxopropanal  (cytosol)
   Genes: MCZ6945262.1

9. Acetyl-CoA:formate C-acetyltransferase, EC 2.3.1.54
   Acetyl-CoA + Formate → CoA + Pyruvate  (cytosol)
   Genes: MCZ6946742.1 or MCZ6947605.1 or MCZ6948971.1 or MCZ6948890.1

10. acetyl-CoA:glyoxylate C-acetyltransferase (thioester-hydrolysing, carboxymethyl-forming), EC 2.3.3.9, 4.1.3.2
   H2O + Acetyl-CoA + Glyoxalate → CoA + H+ + L-Malate  (cytosol)
   Genes: MCZ6947657.1 or MCZ6946599.1

11. (S)-Malate:(acceptor) oxidoreductase, EC 1.1.5.4
   FAD + L-Malate + H+ ⇌ Oxaloacetate + FADH2  (cytosol)
   Genes: MCZ6945803.1

12. (S)-malate:NAD+ oxidoreductase (decarboxylating), EC 1.1.1.38, 1.1.1.39
   NAD + L-Malate → NADH + CO2 + Pyruvate  (cytosol)
   Genes: MCZ6945084.1

13. (S)-Malate:NADP+ oxidoreductase(oxaloacetate-decarboxylating), EC 1.1.1.40
   NADP + L-Malate → NADPH + CO2 + Pyruvate  (cytosol)
   Genes: MCZ6946056.1

Genes: MCZ6945803.1, MCZ6945312.1, MCZ6947610.1, MCZ6945717.1, MCZ6948311.1, MCZ6949389.1, MCZ6947240.1, MCZ6949405.1, MCZ6947219.1, MCZ6945084.1, MCZ6949029.1, MCZ6946306.1, MCZ6945585.1, MCZ6946056.1, MCZ6948204.1, MCZ6946742.1, MCZ6947605.1, MCZ6948971.1, MCZ6948890.1, MCZ6947657.1, MCZ6946599.1, MCZ6945262.1